One subsystem of RPMI_8226 (SysBioChalmers/EnzymeConstrained_humanModels), a genome-scale metabolic model of Homo sapiens: 6 reactions and 3 genes.

1. HMR_3960, EC 1.15.1.1
   2 H+ + 2 O2- => H2O2 + O2  (cytosol)
   Genes: SOD2 or SOD1
   Evidence: PMID 17603022, 6240978, 7876265

2. HMR_3980, EC 1.11.1.6
   2 H2O2 => 2 H2O + O2  (cytosol)
   Genes: CAT
   Evidence: PMID 12054464, 1657986

3. HMR_3982, EC 1.11.1.6
   2 H2O2 => 2 H2O + O2  (mitochondria)
   Genes: CAT
   Evidence: PMID 12054464, 1657986

4. HMR_8410, EC 1.15.1.1
   2 H+ + 2 O2- => H2O2 + O2  (mitochondria)
   Genes: SOD2

5. HMR_8413, EC 1.15.1.1
   2 H+ + 2 O2- => H2O2 + O2  (nucleus)
   Genes: SOD1

6. HMR_8415, EC 1.15.1.1
   2 H+ + 2 O2- => H2O2 + O2  (peroxisome)
   Genes: SOD1

Subsystem: ROS detoxification